AGORA 1.03 Lactobacillus plantarum WCFS1: Pyrimidine catabolism
Organism: Lactobacillus plantarum WCFS1
3 reactions and 3 genes.

- dCMP + Water + proton ⇌ dUMP + Ammonium in the cytosol. DCMP Deaminase (EC 3.5.4.12), encoded by 220668.9.peg.1804.
- dUTP + Water → dUMP + proton + Diphosphate in the cytosol. DUTP Diphosphatase (EC 3.6.1.-, 3.6.1.23, 3.6.1.9), encoded by 220668.9.peg.505.
- hydrogenphosphate + Uridine ⇌ alpha-D-Ribose 1-phosphate + uracil in the cytosol. Pyrimidine-Nucleoside Phosphorylase (Uracil) (EC 2.4.2.2, 2.4.2.3), encoded by 220668.9.peg.102.

Genes: 220668.9.peg.1804, 220668.9.peg.505, 220668.9.peg.102